# Biosynthesis of secondary metabolites - Vibrio sp. sp1 (part 2 of 3)
KEGG pathway vip01110
Organism: Vibrio sp. sp1 (Prokaryotes > Bacteria > other Gammaproteobacteria > Vibrio)
Genes are placed on KEGG's reference pathway by orthology. The organism may not use every step.

Leucine biosynthesis, 2-oxoisovalerate => 2-oxoisocaproate (module M00432, complete in this genome):
(2) alpha-Isopropylmalate <=> (2R,3S)-3-Isopropylmalate. alpha-Isopropylmalate <=> 2-Isopropylmaleate + H2O (R03968, EC 4.2.1.33). Catalysed by 3-isopropylmalate/(R)-2-methylmalate dehydratase large subunit: leuC (H9L11_08680); 3-isopropylmalate/(R)-2-methylmalate dehydratase small subunit: leuD (H9L11_08675). Then: (2R,3S)-3-Isopropylmalate <=> 2-Isopropylmaleate + H2O (R04001, EC 4.2.1.33). Catalysed by 3-isopropylmalate/(R)-2-methylmalate dehydratase large subunit: leuC; 3-isopropylmalate/(R)-2-methylmalate dehydratase small subunit: leuD.
(3) (2R,3S)-3-Isopropylmalate => 4-Methyl-2-oxopentanoate. (2R,3S)-3-Isopropylmalate + NAD+ <=> (2S)-2-Isopropyl-3-oxosuccinate + NADH + H+ (R04426, EC 1.1.1.85). Catalysed by 3-isopropylmalate dehydrogenase: leuB (H9L11_08685). Then: 4-Methyl-2-oxopentanoate + CO2 <=> (2S)-2-Isopropyl-3-oxosuccinate (R01652). Non-enzymatic.

dTDP-L-Rha biosynthesis, Glc-1P => dTDP-L-Rha (module M00793, complete in this genome):
(1) D-Glucose 1-phosphate <=> dTDP-glucose. dTTP + D-Glucose 1-phosphate <=> Diphosphate + dTDP-glucose (R02328, EC 2.7.7.24). Catalysed by glucose-1-phosphate thymidylyltransferase: rfbA (H9L11_08110).
(2) dTDP-glucose <=> dTDP-4-oxo-6-deoxy-D-glucose. dTDP-glucose <=> dTDP-4-oxo-6-deoxy-D-glucose + H2O (R06513, EC 4.2.1.46). Catalysed by dTDP-glucose 4,6-dehydratase: rfbB (H9L11_08085).
(3) dTDP-4-oxo-6-deoxy-D-glucose <=> dTDP-4-dehydro-beta-L-rhamnose (R06514, EC 5.1.3.13). Catalysed by dTDP-4-dehydrorhamnose 3,5-epimerase: rfbC (H9L11_08105).
(4) dTDP-4-dehydro-beta-L-rhamnose <=> dTDP-L-rhamnose. dTDP-L-rhamnose + NADP+ <=> dTDP-4-dehydro-beta-L-rhamnose + NADPH + H+ (R02777, EC 1.1.1.133). Catalysed by dTDP-4-dehydrorhamnose reductase: rfbD (H9L11_08090).

Phenylalanine biosynthesis, chorismate => phenylpyruvate => phenylalanine (module M00024, complete in this genome):
(1) Chorismate <=> Prephenate (R01715, EC 5.4.99.5). Catalysed by chorismate mutase / prephenate dehydratase: pheA (H9L11_09575); chorismate mutase / prephenate dehydrogenase: tyrA (H9L11_09540).
(2) Prephenate <=> Phenylpyruvate. Prephenate <=> Phenylpyruvate + H2O + CO2 (R01373, EC 4.2.1.51, 4.2.1.91). Catalysed by cyclohexadienyl dehydratase: H9L11_06765; chorismate mutase / prephenate dehydratase: pheA.
(3) Phenylpyruvate <=> L-Phenylalanine. L-Phenylalanine + 2-Oxoglutarate <=> Phenylpyruvate + L-Glutamate (R00694, EC 2.6.1.1, 2.6.1.57, 2.6.1.9). Catalysed by aspartate aminotransferase: H9L11_20975; histidinol-phosphate aminotransferase: H9L11_12630; aromatic-amino-acid transaminase: H9L11_00710.

Cysteine biosynthesis, serine => cysteine (module M00021, complete in this genome):
(1) L-Serine <=> O-Acetyl-L-serine. L-Serine + Acetyl-CoA <=> O-Acetyl-L-serine + CoA (R00586, EC 2.3.1.30). Catalysed by serine O-acetyltransferase: cysE (H9L11_05440).
(2) O-Acetyl-L-serine + Hydrogen sulfide <=> L-Cysteine. O-Acetyl-L-serine + Hydrogen sulfide <=> L-Cysteine + Acetate (R00897, EC 2.5.1.47). Catalysed by cysteine synthase: H9L11_11755.

C10-C20 isoprenoid biosynthesis, bacteria (module M00364, complete in this genome):
(1) Dimethylallyl diphosphate + Isopentenyl diphosphate <=> Geranyl diphosphate. Dimethylallyl diphosphate + Isopentenyl diphosphate <=> Diphosphate + Geranyl diphosphate (R01658, EC 2.5.1.1). Catalysed by farnesyl diphosphate synthase: ispA (H9L11_10440).
(2) Geranyl diphosphate + Isopentenyl diphosphate <=> trans,trans-Farnesyl diphosphate. Geranyl diphosphate + Isopentenyl diphosphate <=> Diphosphate + trans,trans-Farnesyl diphosphate (R02003, EC 2.5.1.10). Catalysed by farnesyl diphosphate synthase: ispA.
(3) trans,trans-Farnesyl diphosphate + Isopentenyl diphosphate <=> Geranylgeranyl diphosphate. Reaction R02061. No gene is listed for this step.

Lysine biosynthesis, DAP aminotransferase pathway, aspartate => lysine (module M00527, partly present):
(1) L-Aspartate <=> 4-Phospho-L-aspartate. Reaction R00480 (H9L11_03840, lysC, H9L11_14000, thrA, H9L11_05040), as in step 1 of module M00018.
(2) 4-Phospho-L-aspartate <=> L-Aspartate 4-semialdehyde. Reaction R02291 (asd, H9L11_02085), as in step 2 of module M00018.
(3) L-Aspartate 4-semialdehyde <=> (2S,4S)-4-Hydroxy-2,3,4,5-tetrahydrodipicolinate. L-Aspartate 4-semialdehyde + Pyruvate <=> (2S,4S)-4-Hydroxy-2,3,4,5-tetrahydrodipicolinate + H2O (R10147, EC 4.3.3.7). Catalysed by 4-hydroxy-tetrahydrodipicolinate synthase: dapA (H9L11_02480).
(4) (2S,4S)-4-Hydroxy-2,3,4,5-tetrahydrodipicolinate <=> 2,3,4,5-Tetrahydrodipicolinate. 2,3,4,5-Tetrahydrodipicolinate + NAD+ + H2O <=> (2S,4S)-4-Hydroxy-2,3,4,5-tetrahydrodipicolinate + NADH + H+ (R04198, EC 1.17.1.8). Catalysed by 4-hydroxy-tetrahydrodipicolinate reductase: dapB (H9L11_09160). Alternatively: 2,3,4,5-Tetrahydrodipicolinate + NADP+ + H2O <=> (2S,4S)-4-Hydroxy-2,3,4,5-tetrahydrodipicolinate + NADPH + H+ (R04199, EC 1.17.1.8). Catalysed by 4-hydroxy-tetrahydrodipicolinate reductase: dapB.
(5) 2,3,4,5-Tetrahydrodipicolinate <=> LL-2,6-Diaminoheptanedioate. Reaction R07613. No gene is listed for this step.
(6) LL-2,6-Diaminoheptanedioate <=> meso-2,6-Diaminoheptanedioate (R02735, EC 5.1.1.7). Catalysed by diaminopimelate epimerase: dapF (H9L11_06275).
(7) meso-2,6-Diaminoheptanedioate <=> L-Lysine. meso-2,6-Diaminoheptanedioate <=> L-Lysine + CO2 (R00451, EC 4.1.1.20). Catalysed by diaminopimelate decarboxylase: lysA (H9L11_06280), H9L11_17535.

Photorespiration (module M00532, partly present):
(1) D-Ribulose 1,5-bisphosphate <=> 2-Phosphoglycolate + 3-Phospho-D-glycerate. Reaction R03140. No gene is listed for this step.
(2) 2-Phosphoglycolate <=> Glycolate. 2-Phosphoglycolate + H2O <=> Glycolate + Orthophosphate (R01334, EC 3.1.3.18). Catalysed by phosphoglycolate phosphatase: H9L11_05250.
(3) Glycolate + Oxygen <=> Glyoxylate + Hydrogen peroxide. Reaction R00475. No gene is listed for this step.
(4) Hydrogen peroxide <=> Oxygen. 2 Hydrogen peroxide <=> Oxygen + 2 H2O (R00009, EC 1.11.1.6). Catalysed by catalase: H9L11_18825.
(5) From the product of step 3: Glyoxylate + L-Glutamate <=> 2-Oxoglutarate + Glycine. Glycine + 2-Oxoglutarate <=> Glyoxylate + L-Glutamate (R00372, EC 2.6.1.44, 2.6.1.-). Catalysed by alanine-glyoxylate transaminase / serine-glyoxylate transaminase / serine-pyruvate transaminase: H9L11_04765; 2-aminoadipate transaminase: H9L11_23385.
Alternative to step 5: Glyoxylate => Glycine. L-Alanine + Glyoxylate <=> Pyruvate + Glycine (R00369, EC 2.6.1.44, 2.6.1.-). Catalysed by alanine-glyoxylate transaminase / serine-glyoxylate transaminase / serine-pyruvate transaminase: H9L11_04765; 2-aminoadipate transaminase: H9L11_23385.
(6) Glycine <=> L-Serine. 5,10-Methylenetetrahydrofolate + Glycine + H2O <=> Tetrahydrofolate + L-Serine (R00945, EC 2.1.2.1). Catalysed by glycine hydroxymethyltransferase: H9L11_10570, H9L11_21485.
(7) L-Serine + Glyoxylate <=> Hydroxypyruvate + Glycine (R00588, EC 2.6.1.45). Catalysed by alanine-glyoxylate transaminase / serine-glyoxylate transaminase / serine-pyruvate transaminase: H9L11_04765.
(8) Hydroxypyruvate <=> D-Glycerate. D-Glycerate + NAD+ <=> Hydroxypyruvate + NADH + H+ (R01388, EC 1.1.1.29). Catalysed by glycerate dehydrogenase: H9L11_04630.
(9) D-Glycerate <=> 3-Phospho-D-glycerate. Reaction R01514. No gene is listed for this step.
(10) From the product of step 7: Glycine <=> Ammonia. Glycine + Tetrahydrofolate + NAD+ <=> 5,10-Methylenetetrahydrofolate + Ammonia + CO2 + NADH + H+ (R01221, EC 1.4.1.27). Catalysed by glycine cleavage system P protein (glycine dehydrogenase): gcvP (H9L11_21495); dihydrolipoyl dehydrogenase: lpdA (H9L11_03640), H9L11_04990; glycine cleavage system T protein (aminomethyltransferase): gcvT (H9L11_21475); glycine cleavage system H protein: gcvH (H9L11_21490).

Siroheme biosynthesis, glutamyl-tRNA => siroheme (module M00846, partly present):
(1) L-Glutamyl-tRNA(Glu) <=> (S)-4-Amino-5-oxopentanoate. Reaction R04109 (hemA), as in step 2 of module M00121.
(2) (S)-4-Amino-5-oxopentanoate <=> 5-Aminolevulinate. Reaction R02272 (hemL), as in step 3 of module M00121.
(3) 5-Aminolevulinate <=> Porphobilinogen. Reaction R00036 (hemB), as in step 4 of module M00121.
(4) Porphobilinogen <=> Hydroxymethylbilane. Reaction R00084 (hemC), as in step 5 of module M00121.
(5) Hydroxymethylbilane <=> Uroporphyrinogen III. Reaction R03165 (H9L11_06305), as in step 6 of module M00121.
(6) Uroporphyrinogen III <=> Precorrin 2. 2 S-Adenosyl-L-methionine + Uroporphyrinogen III <=> 2 S-Adenosyl-L-homocysteine + Precorrin 2 (R03194, EC 2.1.1.107). Catalysed by uroporphyrin-III C-methyltransferase: cobA (H9L11_08435), cobA (H9L11_20430), cobA (H9L11_20795); uroporphyrin-III C-methyltransferase: H9L11_06310.
(7) Precorrin 2 <=> Sirohydrochlorin. Precorrin 2 + NAD+ <=> Sirohydrochlorin + NADH + H+ (R03947, EC 1.3.1.76). Catalysed by precorrin-2 dehydrogenase: H9L11_15140.
(8) Sirohydrochlorin <=> Siroheme. Reaction R02864. No gene is listed for this step.

Pantothenate biosynthesis, valine/L-aspartate => pantothenate (module M00119, partly present):
(1) L-Valine <=> 3-Methyl-2-oxobutanoic acid. Reaction R01214 (ilvE), as in step 5 of module M00019.
(2) 3-Methyl-2-oxobutanoic acid <=> 2-Dehydropantoate. 5,10-Methylenetetrahydrofolate + 3-Methyl-2-oxobutanoic acid + H2O <=> Tetrahydrofolate + 2-Dehydropantoate (R01226, EC 2.1.2.11). Catalysed by 3-methyl-2-oxobutanoate hydroxymethyltransferase: panB (H9L11_03595).
(3) 2-Dehydropantoate <=> (R)-Pantoate. (R)-Pantoate + NADP+ <=> 2-Dehydropantoate + NADPH + H+ (R02472, EC 1.1.1.169). Catalysed by 2-dehydropantoate 2-reductase: panE (H9L11_02985).
(4) New starting compound: L-Aspartate <=> beta-Alanine. L-Aspartate <=> beta-Alanine + CO2 (R00489, EC 4.1.1.11). Catalysed by aspartate 1-decarboxylase: panP (H9L11_13035).
(5) (R)-Pantoate + beta-Alanine <=> Pantothenate. ATP + (R)-Pantoate + beta-Alanine <=> AMP + Diphosphate + Pantothenate (R02473, EC 6.3.2.1). Catalysed by pantoate--beta-alanine ligase: panC (H9L11_03600).

Ornithine-ammonia cycle (module M00978, partly present):
(1) Ammonia <=> L-Glutamine. ATP + L-Glutamate + Ammonia <=> ADP + Orthophosphate + L-Glutamine (R00253, EC 6.3.1.2). Catalysed by glutamine synthetase: glnA (H9L11_07415).
(2) L-Glutamine <=> Carbamoyl phosphate. 2 ATP + L-Glutamine + HCO3- + H2O <=> 2 ADP + Orthophosphate + L-Glutamate + Carbamoyl phosphate (R00575, EC 6.3.5.5). Catalysed by carbamoyl-phosphate synthase large subunit: carB (H9L11_09170); carbamoyl-phosphate synthase small subunit: carA (H9L11_09165).
(3) Carbamoyl phosphate <=> L-Citrulline. Carbamoyl phosphate + L-Ornithine <=> Orthophosphate + L-Citrulline (R01398, EC 2.1.3.3). Catalysed by ornithine carbamoyltransferase: H9L11_04500.
(4) L-Citrulline <=> N-(L-Arginino)succinate. ATP + L-Citrulline + L-Aspartate <=> AMP + Diphosphate + N-(L-Arginino)succinate (R01954, EC 6.3.4.5). Catalysed by argininosuccinate synthase: H9L11_05005.
(5) N-(L-Arginino)succinate <=> L-Arginine. N-(L-Arginino)succinate <=> Fumarate + L-Arginine (R01086, EC 4.3.2.1). Catalysed by argininosuccinate lyase / amino-acid N-acetyltransferase: argH (H9L11_05000).
(6) L-Arginine <=> CO2 + Ammonia. Reaction R13308. No gene is listed for this step.

Trehalose biosynthesis, D-glucose-1P => trehalose (module M00565, partly present):
(1) D-Glucose 1-phosphate <=> ADP-glucose. ATP + D-Glucose 1-phosphate <=> Diphosphate + ADP-glucose (R00948, EC 2.7.7.27). Catalysed by glucose-1-phosphate adenylyltransferase: glgC (H9L11_12110), glgC (H9L11_21370).
(2) ADP-glucose <=> Amylose. ADP-glucose + Amylose <=> ADP + Amylose (R02421, EC 2.4.1.21). Catalysed by starch synthase: glgA (H9L11_12115).
(3) Amylose <=> Starch (R02110, EC 2.4.1.18). Catalysed by 1,4-alpha-glucan branching enzyme: glgB (H9L11_17830).
(4) Starch <=> Maltodextrin. Starch + n H2O <=> (n+1) Maltodextrin (R11261, EC 3.2.1.68). Catalysed by isoamylase: glgX (H9L11_17720).
(5) Maltodextrin <=> 1-alpha-D-[(1->4)-alpha-D-Glucosyl](n-1)-alpha-D-glucopyranoside. Reaction R01824. No gene is listed for this step.
(6) 1-alpha-D-[(1->4)-alpha-D-Glucosyl](n-1)-alpha-D-glucopyranoside <=> alpha,alpha-Trehalose. Reaction R11256. No gene is listed for this step.

Further reactions:
3-Oxo-OPC8-CoA <=> OPC6-CoA. OPC6-CoA + Acetyl-CoA <=> CoA + 3-Oxo-OPC8-CoA (R07891, EC 2.3.1.16). Catalysed by acetyl-CoA acyltransferase: fadI (H9L11_02160), fadA (H9L11_06970).
3-Oxo-OPC6-CoA <=> OPC4-CoA. OPC4-CoA + Acetyl-CoA <=> CoA + 3-Oxo-OPC6-CoA (R07895, EC 2.3.1.16). Catalysed by acetyl-CoA acyltransferase: fadI, fadA.
3-Oxo-OPC4-CoA <=> (+)-7-Isojasmonic acid CoA. (+)-7-Isojasmonic acid CoA + Acetyl-CoA <=> CoA + 3-Oxo-OPC4-CoA (R07899, EC 2.3.1.16). Catalysed by acetyl-CoA acyltransferase: fadI, fadA.
Acetyl-CoA <=> Acetoacetyl-CoA. 2 Acetyl-CoA <=> CoA + Acetoacetyl-CoA (R00238, EC 2.3.1.16, 2.3.1.9). Catalysed by acetyl-CoA C-acetyltransferase: H9L11_20050, H9L11_22245, H9L11_22940; acetyl-CoA acyltransferase: fadI, fadA.
(S)-3-Hydroxy-3-methylglutaryl-CoA <=> (R)-Mevalonate. (R)-Mevalonate + CoA + 2 NADP+ <=> (S)-3-Hydroxy-3-methylglutaryl-CoA + 2 NADPH + 2 H+ (R02082, EC 1.1.1.34). Catalysed by hydroxymethylglutaryl-CoA reductase (NADPH): H9L11_20865.
trans-Anhydromevalonate 5-phosphate <=> Isopentenyl phosphate. trans-Anhydromevalonate 5-phosphate <=> Isopentenyl phosphate + CO2 (R12895, EC 4.1.1.126). Catalysed by flavin prenyltransferase: H9L11_08540.
D-Fructose 6-phosphate <=> D-Mannose 6-phosphate. D-Mannose 6-phosphate <=> D-Fructose 6-phosphate (R00772, EC 5.3.1.8). Catalysed by mannose-6-phosphate isomerase: manA (H9L11_20870), manA (H9L11_22690).
D-Mannose 6-phosphate <=> D-Mannose 1-phosphate (R01818, EC 5.4.2.8). Catalysed by phosphomannomutase: H9L11_19540.
Anthraniloyl-CoA <=> 2-Methylquinolin-4-ol. Anthraniloyl-CoA + 2 Malonyl-CoA <=> 2-Methylquinolin-4-ol + 3 CO2 + 3 CoA (R12049, EC 2.3.1.-). Catalysed by acyl carrier protein: acpP (H9L11_01470), H9L11_11495, H9L11_11500.
Indoleglycerol phosphate <=> Indole. Indoleglycerol phosphate <=> Indole + D-Glyceraldehyde 3-phosphate (R02340, EC 4.2.1.20). Catalysed by tryptophan synthase alpha chain: trpA; tryptophan synthase beta chain: trpB.
L-Methionine <=> S-Adenosyl-L-methionine. Orthophosphate + Diphosphate + S-Adenosyl-L-methionine <=> ATP + L-Methionine + H2O (R00177, EC 2.5.1.6). Catalysed by S-adenosylmethionine synthetase: metK (H9L11_04165).
Prephenate <=> L-Arogenate. Oxaloacetate + L-Arogenate <=> L-Aspartate + Prephenate (R01731, EC 2.6.1.57). Catalysed by aromatic-amino-acid transaminase: H9L11_00710.
L-Arogenate <=> L-Phenylalanine. L-Arogenate <=> L-Phenylalanine + H2O + CO2 (R00691, EC 4.2.1.51, 4.2.1.91). Catalysed by cyclohexadienyl dehydratase: H9L11_06765; chorismate mutase / prephenate dehydratase: pheA.
L-Lysine <=> Cadaverine. L-Lysine <=> Cadaverine + CO2 (R00462, EC 4.1.1.18). Catalysed by lysine decarboxylase: H9L11_05730.
L-Glutamate + L-Cysteine => gamma-L-Glutamyl-L-cysteine. ATP + L-Glutamate + L-Cysteine <=> ADP + Orthophosphate + gamma-L-Glutamyl-L-cysteine (R00894, EC 6.3.2.2). Catalysed by glutamate---cysteine ligase: H9L11_03750.
trans,trans-Farnesyl diphosphate <=> di-trans,poly-cis-Undecaprenyl diphosphate. trans,trans-Farnesyl diphosphate + 8 Isopentenyl diphosphate <=> di-trans,poly-cis-Undecaprenyl diphosphate + 8 Diphosphate (R06447, EC 2.5.1.31). Catalysed by undecaprenyl diphosphate synthase: H9L11_02710.
trans,trans-Farnesyl diphosphate <=> all-trans-Octaprenyl diphosphate. trans,trans-Farnesyl diphosphate + 5 Isopentenyl diphosphate <=> all-trans-Octaprenyl diphosphate + 5 Diphosphate (R09248, EC 2.5.1.90). Catalysed by octaprenyl-diphosphate synthase: ispB (H9L11_08600).
Acyl-carrier protein + Malonyl-CoA <=> Malonyl-[acyl-carrier protein]. Malonyl-CoA + Acyl-carrier protein <=> CoA + Malonyl-[acyl-carrier protein] (R01626, EC 2.3.1.39). Catalysed by [acyl-carrier-protein] S-malonyltransferase: fabD (H9L11_01480).
Acetyl-CoA <=> Malonyl-CoA. ATP + Acetyl-CoA + HCO3- <=> ADP + Orthophosphate + Malonyl-CoA (R00742, EC 6.4.1.2). Catalysed by acetyl-CoA carboxylase, biotin carboxylase subunit: accC (H9L11_05655); acetyl-CoA carboxylase carboxyl transferase subunit alpha: accA (H9L11_02650); acetyl-CoA carboxylase carboxyl transferase subunit beta: H9L11_02070, H9L11_19185; acetyl-CoA carboxylase biotin carboxyl carrier protein: H9L11_05650.
Acetaldehyde <=> Acetate. Acetaldehyde + NAD+ + H2O <=> Acetate + NADH + H+ (R00710, EC 1.2.1.3). Catalysed by aldehyde dehydrogenase (NAD+): H9L11_18765.
Acetate <=> Acetyl-CoA. ATP + Acetate + CoA <=> AMP + Diphosphate + Acetyl-CoA (R00235, EC 6.2.1.1). Catalysed by acetyl-CoA synthetase: acs (H9L11_05640).
Propanoyl-CoA + Acetyl-CoA <=> 2-Methylacetoacetyl-CoA. Propanoyl-CoA + Acetyl-CoA <=> CoA + 2-Methylacetoacetyl-CoA (R00927, EC 2.3.1.16). Catalysed by acetyl-CoA acyltransferase: fadI, fadA.
Acetaldehyde <=> Acetate. Acetaldehyde + NADP+ + H2O <=> Acetate + NADPH + H+ (R00711, EC 1.2.1.-). Catalysed by aldehyde dehydrogenase: H9L11_00225.
Malonyl-CoA <=> Dodecanoyl-[acyl-carrier protein]. Malonyl-CoA + Acetyl-CoA <=> Dodecanoyl-[acyl-carrier protein] (R11671). Catalysed by 3-oxoacyl-[acyl-carrier protein] reductase: fabG (H9L11_01475), fabG (H9L11_11435), H9L11_20080, H9L11_22215, fabG (H9L11_23340); [acyl-carrier-protein] S-malonyltransferase: fabD.
L-Aspartate <=> Oxaloacetate. L-Aspartate + 2-Oxoglutarate <=> Oxaloacetate + L-Glutamate (R00355, EC 2.6.1.1). Catalysed by aspartate aminotransferase: H9L11_20975.
Oxaloacetate <=> Phosphoenolpyruvate. ATP + Oxaloacetate <=> ADP + Phosphoenolpyruvate + CO2 (R00341, EC 4.1.1.49). Catalysed by phosphoenolpyruvate carboxykinase (ATP): pckA (H9L11_07455).
Phosphoenolpyruvate + Glycerone <=> Pyruvate + Glycerone phosphate (R01012, EC 2.7.1.121). Catalysed by phosphoenolpyruvate---glycerone phosphotransferase subunit DhaK: dhaK (H9L11_08760).
Pyruvate <=> Phosphoenolpyruvate. ATP + Pyruvate + H2O <=> AMP + Phosphoenolpyruvate + Orthophosphate (R00199, EC 2.7.9.2). Catalysed by pyruvate, water dikinase: ppsA (H9L11_15485).
Pyruvate <=> Phosphoenolpyruvate. ATP + Pyruvate <=> ADP + Phosphoenolpyruvate (R00200, EC 2.7.1.40). Catalysed by pyruvate kinase: pyk (H9L11_01400), pykF (H9L11_08740).
Pyruvate <=> Acetyl-CoA. Pyruvate + CoA + NAD+ <=> Acetyl-CoA + CO2 + NADH + H+ (R00209, EC 1.2.1.104). Catalysed by pyruvate dehydrogenase E1 component: aceE (H9L11_03650); dihydrolipoyl dehydrogenase: lpdA, H9L11_04990; pyruvate dehydrogenase E2 component (dihydrolipoyllysine-residue acetyltransferase): aceF (H9L11_03645).
4-Coumarate <=> 4-Hydroxystyrene. 4-Coumarate <=> 4-Hydroxystyrene + CO2 (R02952, EC 4.1.1.102). Catalysed by flavin prenyltransferase: H9L11_08540.
Sinapyl alcohol <=> Syringyl lignin (R03919, EC 1.11.1.21). Catalysed by catalase-peroxidase: katG (H9L11_21700).
L-Tyrosine <=> 3-(4-Hydroxyphenyl)pyruvate. L-Tyrosine + 2-Oxoglutarate <=> 3-(4-Hydroxyphenyl)pyruvate + L-Glutamate (R00734, EC 2.6.1.1, 2.6.1.57, 2.6.1.9). Catalysed by aspartate aminotransferase: H9L11_20975; histidinol-phosphate aminotransferase: H9L11_12630; aromatic-amino-acid transaminase: H9L11_00710.
Coniferyl alcohol <=> Guaiacyl lignin (R02596, EC 1.11.1.21). Catalysed by catalase-peroxidase: katG.
4-Coumaryl alcohol <=> p-Hydroxyphenyl lignin (R04007, EC 1.11.1.21). Catalysed by catalase-peroxidase: katG.
Dimethylallyl diphosphate <=> tRNA containing 6-isopentenyladenosine. Dimethylallyl diphosphate + tRNA adenine <=> Diphosphate + tRNA containing 6-isopentenyladenosine (R01122, EC 2.5.1.75). Catalysed by tRNA dimethylallyltransferase: miaA (H9L11_05310).
Dimethylallyl diphosphate <=> 1-Hydroxy-2-methyl-2-butenyl 4-diphosphate. Dimethylallyl diphosphate + 2 Oxidized ferredoxin + H2O <=> 1-Hydroxy-2-methyl-2-butenyl 4-diphosphate + 2 Reduced ferredoxin + 2 H+ (R08210, EC 1.17.7.4). Catalysed by 4-hydroxy-3-methylbut-2-en-1-yl diphosphate reductase: ispH.
Menaquinone <=> Menaquinol. Menaquinone + H+ + NADH <=> Menaquinol + NAD+ (R02964, EC 1.6.5.2). Catalysed by NAD(P)H dehydrogenase (quinone): wrbA (H9L11_02515), H9L11_17270.
Phylloquinol <=> Phylloquinone. Phylloquinone + NADH + H+ <=> Phylloquinol + NAD+ (R03816, EC 1.6.5.2). Catalysed by NAD(P)H dehydrogenase (quinone): wrbA, H9L11_17270.
(S)-2-Acetolactate <=> (R)-Acetoin. (S)-2-Acetolactate <=> (R)-Acetoin + CO2 (R02948, EC 4.1.1.5). Catalysed by acetolactate decarboxylase: budA (H9L11_22330).
Diacetyl <=> (S)-Acetoin. Diacetyl + NADH + H+ <=> (S)-Acetoin + NAD+ (R09078, EC 1.1.1.304). Catalysed by meso-butanediol dehydrogenase / (S,S)-butanediol dehydrogenase / diacetyl reductase: H9L11_22340.
L-Valine <=> 3-Methyl-2-oxobutanoic acid. L-Valine + Pyruvate <=> 3-Methyl-2-oxobutanoic acid + L-Alanine (R01215, EC 2.6.1.66). Catalysed by valine--pyruvate aminotransferase: H9L11_06920; alanine-synthesizing transaminase: H9L11_11645.
2-Oxoglutarate <=> Succinyl-CoA. 2-Oxoglutarate + CoA + NAD+ <=> Succinyl-CoA + CO2 + NADH + H+ (R08549, EC 1.2.1.105). Catalysed by 2-oxoglutarate dehydrogenase E1 component: sucA (H9L11_11265); dihydrolipoyl dehydrogenase: lpdA, H9L11_04990; 2-oxoglutarate dehydrogenase E2 component (dihydrolipoamide succinyltransferase): odhB (H9L11_11270).
L-Glutamate <=> 2-Oxoglutarate. 2 L-Glutamate + NADP+ <=> L-Glutamine + 2-Oxoglutarate + NADPH + H+ (R00114, EC 1.4.1.13). Catalysed by glutamate synthase (NADPH) large chain: gltB (H9L11_09225), gltB (H9L11_09235); glutamate synthase (NADPH) small chain: H9L11_09220, H9L11_09230.
L-Glutamate <=> L-Glutamyl 5-phosphate. ATP + L-Glutamate <=> ADP + L-Glutamyl 5-phosphate (R00239, EC 2.7.2.11). Catalysed by glutamate 5-kinase: proB (H9L11_10385).
L-Glutamate <=> N-Acetyl-L-glutamate. Acetyl-CoA + L-Glutamate <=> CoA + N-Acetyl-L-glutamate (R00259, EC 2.3.1.1). Catalysed by argininosuccinate lyase / amino-acid N-acetyltransferase: argH; amino-acid N-acetyltransferase: argA (H9L11_03025).
N-Acetyl-L-glutamate <=> N-Acetyl-L-glutamate 5-phosphate. ATP + N-Acetyl-L-glutamate <=> ADP + N-Acetyl-L-glutamate 5-phosphate (R02649, EC 2.7.2.8). Catalysed by acetylglutamate kinase: argB (H9L11_05010).
L-Glutamate + L-Aspartate 4-semialdehyde <=> 2-Oxoglutarate + L-2,4-Diaminobutanoate (R06977, EC 2.6.1.76). Catalysed by diaminobutyrate-2-oxoglutarate transaminase: H9L11_00920, ectB (H9L11_13990).
Uroporphyrinogen I <=> Coproporphyrinogen I. Uroporphyrinogen I <=> Coproporphyrinogen I + 4 CO2 (R04972, EC 4.1.1.37). Catalysed by uroporphyrinogen decarboxylase: hemE.
Heme <=> Heme O. Heme + H2O + trans,trans-Farnesyl diphosphate <=> Heme O + Diphosphate (R07411, EC 2.5.1.141). Catalysed by heme o synthase: H9L11_19585, cyoE (H9L11_20105).
Heme O <=> Heme A. Heme O + H2O + 2 Acceptor <=> Heme A + 2 Reduced acceptor (R07412, EC 1.17.99.9). Catalysed by heme a synthase: H9L11_19580.
Heme <=> Biliverdin-IX-delta. Heme + 3 Reduced acceptor + 3 Oxygen <=> Biliverdin-IX-delta + CO + Fe2+ + 3 Acceptor + 3 H2O (R11816, EC 1.14.99.58). Catalysed by heme oxygenase (biliverdin-IX-beta and delta-forming): hutZ (H9L11_19085).
3-Phospho-D-glycerate <=> 3-Phospho-D-glyceroyl phosphate. ATP + 3-Phospho-D-glycerate <=> ADP + 3-Phospho-D-glyceroyl phosphate (R01512, EC 2.7.2.3). Catalysed by phosphoglycerate kinase: H9L11_04140.
3-Phospho-D-glycerate <=> 3-Phosphonooxypyruvate. 3-Phospho-D-glycerate + NAD+ <=> 3-Phosphonooxypyruvate + NADH + H+ (R01513, EC 1.1.1.95). Catalysed by D-3-phosphoglycerate dehydrogenase / 2-oxoglutarate reductase: serA (H9L11_04105).
L-Serine <=> Pyruvate. L-Serine <=> Pyruvate + Ammonia (R00220, EC 4.3.1.17, 4.3.1.19). Catalysed by L-serine dehydratase: H9L11_00660, H9L11_15990, H9L11_17715; threonine dehydratase: ilvA (H9L11_06750).
L-Serine <=> O-Phospho-L-serine. O-Phospho-L-serine + H2O <=> L-Serine + Orthophosphate (R00582, EC 3.1.3.3). Catalysed by phosphoserine phosphatase: serB (H9L11_03225).
O-Phospho-L-serine <=> 3-Phosphonooxypyruvate. O-Phospho-L-serine + 2-Oxoglutarate <=> 3-Phosphonooxypyruvate + L-Glutamate (R04173, EC 2.6.1.52). Catalysed by phosphoserine aminotransferase: serC (H9L11_13080).
L-Cystathionine <=> L-Homocysteine. L-Cystathionine + H2O <=> L-Homocysteine + Ammonia + Pyruvate (R01286, EC 4.4.1.13). Catalysed by cysteine-S-conjugate beta-lyase: H9L11_12840.
L-Homocysteine <=> L-Methionine. 5-Methyltetrahydrofolate + L-Homocysteine <=> Tetrahydrofolate + L-Methionine (R00946, EC 2.1.1.13). Catalysed by 5-methyltetrahydrofolate--homocysteine methyltransferase: metH (H9L11_04775).
2-(2'-Methylthio)ethylmalic acid <=> 3-(2'-Methylthio)ethylmalic acid (R08620, EC 4.2.1.170). Catalysed by 3-isopropylmalate/(R)-2-methylmalate dehydratase large subunit: leuC.
2-Oxo-5-methylthiopentanoic acid <=> Homomethionine. 2-Oxo-5-methylthiopentanoic acid + L-Amino acid <=> Homomethionine + 2-Oxo acid (R08622, EC 2.6.1.-). Catalysed by branched-chain amino acid aminotransferase: ilvE.
L-Homocysteine <=> L-Methionine. 5-Methyltetrahydropteroyltri-L-glutamate + L-Homocysteine <=> Tetrahydropteroyltri-L-glutamate + L-Methionine (R04405, EC 2.1.1.14). Catalysed by 5-methyltetrahydropteroyltriglutamate--homocysteine methyltransferase: metE (H9L11_01085), H9L11_01190.
D-Glycerate <=> 2-Phospho-D-glycerate. D-Glycerate + ATP <=> 2-Phospho-D-glycerate + ADP (R08572, EC 2.7.1.165). Catalysed by glycerate 2-kinase: H9L11_16785.
2-Phospho-D-glycerate <=> Phosphoenolpyruvate. 2-Phospho-D-glycerate <=> Phosphoenolpyruvate + H2O (R00658, EC 4.2.1.11). Catalysed by enolase 1/2/3: eno (H9L11_03955).
2-Phospho-D-glycerate <=> 3-Phospho-D-glycerate (R01518, EC 5.4.2.12). Catalysed by 2,3-bisphosphoglycerate-independent phosphoglycerate mutase: gpmM (H9L11_05420).
Ammonia <=> L-Glutamine. L-Glutamine + H2O <=> L-Glutamate + Ammonia (R00256, EC 3.5.1.2, 6.3.5.5). Catalysed by glutaminase: glsB (H9L11_04250); carbamoyl-phosphate synthase large subunit: carB; carbamoyl-phosphate synthase small subunit: carA.
L-Proline <=> (S)-1-Pyrroline-5-carboxylate. L-Proline + NAD+ <=> (S)-1-Pyrroline-5-carboxylate + NADH + H+ (R01248, EC 1.5.1.2). Catalysed by pyrroline-5-carboxylate reductase: H9L11_04220.
L-Proline <=> (S)-1-Pyrroline-5-carboxylate. L-Proline + NADP+ <=> (S)-1-Pyrroline-5-carboxylate + NADPH + H+ (R01251, EC 1.5.1.2). Catalysed by pyrroline-5-carboxylate reductase: H9L11_04220.
L-Proline <=> (S)-1-Pyrroline-5-carboxylate. L-Proline + Quinone <=> (S)-1-Pyrroline-5-carboxylate + Hydroquinone (R01253, EC 1.5.5.2). Catalysed by RHH-type transcriptional regulator, proline utilization regulon repressor / proline dehydrogenase / delta 1-pyrroline-5-carboxylate dehydrogenase: putA (H9L11_17335).
ATP + Glycerol <=> ADP + sn-Glycerol 3-phosphate (R00847, EC 2.7.1.30). Catalysed by glycerol kinase: glpK (H9L11_03115).
